585531.7 (emmamglass/ProbioticsAndWomensHealth): Lysine degradation
Organism: Aeromicrobium marinum DSM 15272
4 reactions and 11 genes.
The model file names no subsystems; reactions are grouped by the subsystem or pathway that their identifiers have in BiGG, VMH, KEGG or MetaCyc, so a group may be only a fragment of its pathway.
The model names genes by KEGG entries, such as aer:AERYTH_02480. These are probably homologs, not this organism's own genes.

1. glutarate-semialdehyde:NAD+ oxidoreductase (rxn01729_c), EC 1.2.1.20
   5-Oxopentanoate + H2O + NAD ⇌ Glutarate + NADH + 2 H+  (cytosol)
   Genes: aer:AERYTH_02480 or mtem:GCE86_20185 or aeb:C6I20_15740 or aeb:C6I20_03420 or psuu:Psuf_046540 or nml:Namu_2112 or jme:EEW87_003360

2. 3-hydroxyacyl CoA reductase (rxn38810_c), EC 1.3.1.38, 1.3.1.86
   NADP + Butyryl-CoA ⇌ NADPH + H+ + Crotonyl-CoA  (cytosol)
   Genes: aef:GEV26_12405

3. 2,5-Diaminohexanoate:NAD+ oxidoreductase (deaminating) (rxn03204_c), EC 1.4.1.12
   2,5-Diaminohexanoate + H2O + NAD ⇌ 2-Amino-5-oxohexanoate + NADH + NH3 + H+  (cytosol)
   Genes: rqi:C1M55_22615 or aeb:C6I20_03175 or nca:Noca_0426

4. 2,5-Diaminohexanoate:NADP+ oxidoreductase (deaminating) (rxn03205_c), EC 1.4.1.12
   H2O + NADP + 2,5-Diaminohexanoate ⇌ NADPH + NH3 + H+ + 2-Amino-5-oxohexanoate  (cytosol)
   Genes: rqi:C1M55_22615 or aeb:C6I20_03175 or nca:Noca_0426